Cardiolipin Biosynthesis CL(22:5(4Z,7Z,10Z,13Z,16Z)/18:4(6Z,9Z,12Z,15Z)/22:6(4Z,7Z,10Z,13Z,16Z,19Z)/20:4(5Z,8Z,11Z,14Z)) (SMP0244821)

Organism: Homo sapiens
Category: Metabolite Pathway / Metabolic

Summary
Cardiolipin (CL) is an important component of the inner mitochondrial membrane where it constitutes about 20% of the total lipid composition. It is essential for the optimal function of numerous enzymes that are involved in mitochondrial energy metabolism (Wikipedia). Cardiolipin biosynthesis occurs mainly in the mitochondria, but there also exists an alternative synthesis route for CDP-diacylglycerol that takes place in the endoplasmic reticulum. This second route may supplement this pathway. All membrane-localized enzymes are coloured dark green in the image. First, dihydroxyacetone phosphate (or glycerone phosphate) from glycolysis is used by the cytosolic enzyme glycerol-3-phosphate dehydrogenase [NAD(+)] to synthesize sn-glycerol 3-phosphate. Second, the mitochondrial outer membrane enzyme glycerol-3-phosphate acyltransferase esterifies an acyl-group to the sn-1 position of sn-glycerol 3-phosphate to form 1-acyl-sn-glycerol 3-phosphate (lysophosphatidic acid or LPA). Third, the enzyme 1-acyl-sn-glycerol-3-phosphate acyltransferase converts LPA into phosphatidic acid (PA or 1,2-diacyl-sn-glycerol 3-phosphate) by esterifying an acyl-group to the sn-2 position of the glycerol backbone. PA is then transferred to the inner mitochondrial membrane to continue cardiolipin synthesis. Fourth, magnesium-dependent phosphatidate cytidylyltransferase catalyzes the conversion of PA into CDP-diacylglycerol. Fifth, CDP-diacylglycerol--glycerol-3-phosphate 3-phosphatidyltransferase synthesizes phosphatidylglycerophosphate (PGP). Sixth, phosphatidylglycerophosphatase and protein-tyrosine phosphatase dephosphorylates PGP to form phosphatidylglycerol (PG). Last, cardiolipin synthase catalyzes the synthesis of cardiolipin by transferring a phosphatidyl group from a second CDP-diacylglycerol to PG. It requires a divalent metal cation cofactor.

Proteins
Glycerol-3-phosphate dehydrogenase [NAD(+)], cytoplasmic (GPD1, P21695); 1-Acyl-sn-glycerol-3-phosphate acyltransferase epsilon (AGPAT5, Q9NUQ2); Phosphatidate cytidylyltransferase 2 (CDS2, O95674); CDP-diacylglycerol--glycerol-3-phosphate 3-phosphatidyltransferase, mitochondrial (PGS1, Q32NB8); Phosphatidylglycerophosphatase and protein-tyrosine phosphatase 1 (PTPMT1, Q8WUK0); Cardiolipin synthase (CRLS1, Q9UJA2)

Metabolites
CDP-DG(22:6(4Z,7Z,10Z,13Z,16Z,19Z)/20:4(5Z,8Z,11Z,14Z)); Cytidine monophosphate; Cytidine triphosphate; Dihydroxyacetone phosphate; Glycerol 3-phosphate; LysoPA(22:5(4Z,7Z,10Z,13Z,16Z)/0:0); NAD; NADH; Osbondoyl-CoA; PA(22:5(4Z,7Z,10Z,13Z,16Z)/18:4(6Z,9Z,12Z,15Z)); PG(16:0/16:0); Stearidonoyl-CoA

Reactions among these elements
1. Dihydroxyacetone phosphate + NADH => Glycerol 3-phosphate + NAD; catalysed by Glycerol-3-phosphate dehydrogenase [NAD(+)], cytoplasmic (GPD1)
2. Osbondoyl-CoA + Glycerol 3-phosphate => Coenzyme A + LysoPA(22:5(4Z,7Z,10Z,13Z,16Z)/0:0); catalysed by Glycerol-3-phosphate acyltransferase (GPAM)

References
PMID 16678169, PMID 21173190, PMID 22409430, PMID 16460752, PMID 24549054, PMID 7772607, PMID 14702039, PMID 17974005